Pentose and glucuronate interconversions in Clostridium botulinum A str ATCC 3502
Subsystem of AGORA2 Clostridium botulinum A str ATCC 3502, a genome-scale metabolic model of Clostridium botulinum A str ATCC 3502, version 2.01. It holds 6 reactions and 8 genes.

1. L-arabinitol:NADP oxidoreductase, EC 1.1.1.21
   L-arabinitol + NADP+ <-> L-arabinose + H+ + NADPH  (cytosol)
   Genes: g.1398.peg.3241
   MetaNetX MNXR757

2. L-arabinose isomerase, EC 5.3.1.4
   L-arabinose <-> L-Ribulose  (cytosol)
   Genes: g.1398.peg.2272 or g.1398.peg.1802
   MetaNetX MNXR5440

3. 2-dehydro-3-deoxygluconokinase, EC 2.7.1.178, 2.7.1.45
   2-Dehydro-3-deoxy-D-gluconate + ATP -> 2-Dehydro-3-deoxy-D-gluconate 6-phosphate + ADP + H+  (cytosol)
   Genes: g.1398.peg.3503 or g.1398.peg.3019

4. L-ribulose-5-phosphate 3-epimerase, EC 5.1.3.22, 5.-.-.-
   L-Ribulose 5-phosphate <-> L-Xylulose 5-phosphate  (cytosol)
   Genes: 413999.7.2480_38.peg
   MetaNetX MNXR5347

5. UDPglucoseNAD+ oxidoreductase, EC 1.1.1.22
   H2O + 2 NAD+ + UDPglucose <-> 3 H+ + 2 NADH + UDP-D-glucuronate  (cytosol)
   Genes: g.1398.peg.2400
   MetaNetX MNXR70030

6. xylose isomerase, EC 5.3.1.5
   aldehydo-D-xylose <-> D-xylulose  (cytosol)
   Genes: g.1398.peg.2238
   MetaNetX MNXR93714

Genes: g.1398.peg.3241, g.1398.peg.2272, g.1398.peg.1802, g.1398.peg.3503, g.1398.peg.3019, 413999.7.2480_38.peg, g.1398.peg.2400, g.1398.peg.2238